A KEGG organism pathway
Organism: Streptococcus pneumoniae Taiwan19F-14 (serotype 19F) (Prokaryotes > Bacteria > Bacilli > Streptococcus)
Genes are placed on KEGG's reference pathway by orthology. The organism may not use every step.

Reaction sequence 1 (genes listed for only part of it):
(1) D-Glucose 1-phosphate => UDP-glucose. UTP + D-Glucose 1-phosphate <=> Diphosphate + UDP-glucose (R00289, EC 2.7.7.9). Catalysed by UTP--glucose-1-phosphate uridylyltransferase: galU (SPT_2102).
(2) UDP-glucose => Amylose. Reaction R00292. No gene is listed for this step.
(3) From the substrate of step 1: D-Glucose 1-phosphate => ADP-glucose. ATP + D-Glucose 1-phosphate <=> Diphosphate + ADP-glucose (R00948, EC 2.7.7.27). Catalysed by glucose-1-phosphate adenylyltransferase: glgC (SPT_1167), glgD (SPT_1168).
(4) ADP-glucose => Amylose. ADP-glucose + Amylose <=> ADP + Amylose (R02421, EC 2.4.1.21). Catalysed by starch synthase: SPT_1169.
(5) Amylose <=> Starch (R02110, EC 2.4.1.18). Catalysed by 1,4-alpha-glucan branching enzyme: glgB (SPT_1166).

Reaction sequence 2:
(1) Starch => D-Glucose 1-phosphate. Starch + Orthophosphate <=> Amylose + D-Glucose 1-phosphate (R02111, EC 2.4.1.1). Catalysed by glycogen phosphorylase: SPT_2114; 4-alpha-glucanotransferase: malQ (SPT_2115); pullulanase: pulA (SPT_1164).
(2) D-Glucose 1-phosphate <=> D-Glucose 6-phosphate (R08639, EC 5.4.2.2). Catalysed by phosphoglucomutase: SPT_1435.

Further reactions:
D-Glucose => D-Glucose 6-phosphate. ATP + D-Glucose <=> ADP + D-Glucose 6-phosphate (R00299, EC 2.7.1.2). Catalysed by glucokinase: SPT_0692.
D-Glucose 6-phosphate <=> D-Fructose 6-phosphate (R00771, EC 5.3.1.9). Catalysed by glucose-6-phosphate isomerase: pgi (SPT_2081).
alpha,alpha'-Trehalose 6-phosphate => D-Glucose + D-Glucose 6-phosphate. H2O + alpha,alpha'-Trehalose 6-phosphate <=> D-Glucose + D-Glucose 6-phosphate (R00837, EC 3.2.1.93). Catalysed by trehalose-6-phosphate hydrolase: SPT_1800.
alpha,alpha-Trehalose => alpha,alpha'-Trehalose 6-phosphate. alpha,alpha-Trehalose + Protein N(pi)-phospho-L-histidine <=> alpha,alpha'-Trehalose 6-phosphate + Protein histidine (R02780, EC 2.7.1.201). Catalysed by trehalose PTS system EIIBC or EIIBCA component: treP (SPT_1802).
Cellobiose => 6-Phospho-beta-D-glucosyl-(1,4)-D-glucose. Protein N(pi)-phospho-L-histidine + Cellobiose <=> Protein histidine + 6-Phospho-beta-D-glucosyl-(1,4)-D-glucose (R11172, EC 2.7.1.205). Catalysed by cellobiose PTS system EIIA component: SPT_0296, SPT_0358, SPT_2020; cellobiose PTS system EIIB component: SPT_0297, SPT_0356, SPT_2019; cellobiose PTS system EIIC component: SPT_0298, SPT_0360, SPT_0515, SPT_2018.
6-Phospho-beta-D-glucosyl-(1,4)-D-glucose => D-Glucose 6-phosphate + D-Glucose. 6-Phospho-beta-D-glucosyl-(1,4)-D-glucose + H2O <=> D-Glucose + D-Glucose 6-phosphate (R00839, EC 3.2.1.86). Catalysed by 6-phospho-beta-glucosidase: SPT_0312, SPT_0354, SPT_0608, SPT_2017.
Starch <=> Dextrin + Maltose (R02112, EC 3.2.1.1). Catalysed by alpha-amylase: SPT_0892.
Maltose => Maltose 6'-phosphate. Protein N(pi)-phospho-L-histidine + Maltose <=> Protein histidine + Maltose 6'-phosphate (R04111, EC 2.7.1.208). Catalysed by maltose PTS system EIICB or EIICBA component: SPT_0772.
Maltose 6'-phosphate => Maltose. Maltose 6'-phosphate + H2O <=> Maltose + Orthophosphate (R10486, EC 3.1.3.90). Catalysed by maltose 6'-phosphate phosphatase: SPT_0773.
Maltose => D-Glucose + Amylose. Amylose + n D-Glucose <=> n Maltose (R05196, EC 2.4.1.25). Catalysed by 4-alpha-glucanotransferase: malQ.
Maltodextrin => Maltose. Maltodextrin + H2O <=> Maltose (R11262, EC 3.2.1.1). Catalysed by alpha-amylase: SPT_0892.
Sucrose => D-Glucose + D-Fructose. Sucrose + H2O <=> D-Fructose + D-Glucose (R00801, EC 3.2.1.26). Catalysed by beta-fructofuranosidase: SPT_1662, SPT_1719.
D-Fructose => D-Fructose 6-phosphate. ATP + D-Fructose <=> ADP + D-Fructose 6-phosphate (R00760, EC 2.7.1.4). Catalysed by fructokinase: SPT_1659.
Sucrose <=> D-Fructose + D-Glucose 1-phosphate. Sucrose + Orthophosphate <=> D-Fructose + D-Glucose 1-phosphate (R00803, EC 2.4.1.7). Catalysed by sucrose phosphorylase: SPT_1815.
Sucrose => Sucrose 6-phosphate. Sucrose + Protein N(pi)-phospho-L-histidine <=> Sucrose 6-phosphate + Protein histidine (R00811, EC 2.7.1.211). Catalysed by sucrose PTS system EIIBCA or EIIBC component: SPT_1660.
Sucrose 6-phosphate => D-Fructose + D-Glucose 6-phosphate. Sucrose 6-phosphate + H2O <=> D-Fructose + D-Glucose 6-phosphate (R03921, EC 3.2.1.26). Catalysed by beta-fructofuranosidase: SPT_1662, SPT_1719.

Name of this pathway: Starch and sucrose metabolism - Streptococcus pneumoniae Taiwan19F-14 (serotype 19F)
KEGG pathway snt00500
Class: Metabolism > Carbohydrate metabolism

Modules complete in this genome:
Glycogen degradation, glycogen => glucose-6P (M00855)
Glycogen biosynthesis, glucose-1P => glycogen/starch (M00854)
